Arginine and proline metabolism in Lactobacillus helveticus
Subsystem of Lactobacillus helveticus strain KLDS1.8701 (Tjmoutinho/Lactobacillus), a genome-scale metabolic model of Lactobacillus helveticus. It holds 9 reactions and 10 genes.
The model file names no subsystems; reactions are grouped by the subsystem or pathway that their identifiers have in BiGG, VMH, KEGG or MetaCyc, so a group may be only a fragment of its pathway.

reaction | equation | compartment | EC | gene rule | PMID
L-ornithine carboxy-lyase (putrescine-forming) | Ornithine + H+ => CO2 + Putrescine | cytosol | 4.1.1.17 | (1587_._22_._peg_._1459 or 1587_._22_._peg_._1460 or 1587_._22_._peg_._2188) or 1587_._22_._peg_._1635 | -
L-glutamate 5-semialdehyde dehydratase (spontaneous) | L-Glutamate5-semialdehyde => H2O + H+ + 1-Pyrroline-5-carboxylate | cytosol | - | - | -
gamma-glutamyl-gamma aminobutyric acid dehydrogenase | H2O + NADP + gamma-glutamyl-gamma-butyraldehyde => NADPH + 2 H+ + gamma-Glutamyl-GABA | cytosol | 1.2.1.- | 1587_._22_._peg_._1628 | -
L-Arginine iminohydrolase | H2O + L-Arginine => NH3 + Citrulline | cytosol | 3.5.3.6 | (1587_._22_._peg_._1177 or 1587_._22_._peg_._1178 or 1587_._22_._peg_._1179) or (1587_._22_._peg_._1177 or 1587_._22_._peg_._1178 or 1587_._22_._peg_._1179) | -
4-Guanidinobutanamide amidohydrolase | H2O + 4-Guanidinobutanamide => NH3 + 4-Guanidinobutanoate | cytosol | 3.5.1.4 | 1587_._22_._peg_._2033 | -
4-aminobutanal:NAD+ 1-oxidoreductase | H2O + NAD + 4-Aminobutanal => NADH + 2 H+ + GABA | cytosol | 1.2.1.-, 1.2.1.19, 1.2.1.3 | 1587_._22_._peg_._1628 | -
rxn05126 | H2O + NAD + gamma-glutamyl-gamma-butyraldehyde => NADH + 2 H+ + gamma-Glutamyl-GABA | cytosol | 1.2.1.- | 1587_._22_._peg_._1628 | -
N2-succinyl-L-arginine iminohydrolase (decarboxylating) | 2 H2O + 2 H+ + N2-Succinyl-L-arginine => CO2 + 2 NH3 + N2-Succinyl-L-ornithine | cytosol | 2.6.1.69, 3.5.3.23 | 1587_._22_._peg_._1177 or 1587_._22_._peg_._1178 or 1587_._22_._peg_._1179 | -
Carbamoyl-phosphate:L-ornithine carbamoyltransferase | Ornithine + Carbamoylphosphate => Phosphate + H+ + Citrulline | cytosol | 2.1.3.3 | 1587_._22_._peg_._1181 | -